A KEGG organism pathway
Organism: Pseudomonas syringae pv. tagetis (Prokaryotes > Bacteria > other Gammaproteobacteria > Pseudomonas) (part 3 of 8)
Genes are placed on KEGG's reference pathway by orthology. The organism may not use every step.

Reaction sequence 21
4) (Z)-But-2-ene-1,2,3-tricarboxylate <=> (2S,3R)-3-Hydroxybutane-1,2,3-tricarboxylate. (2S,3R)-3-Hydroxybutane-1,2,3-tricarboxylate <=> (Z)-But-2-ene-1,2,3-tricarboxylate + H2O (R04425, EC 4.2.1.99). Catalysed by aconitate hydratase 2 / 2-methylisocitrate dehydratase: acnB; aconitate hydratase A / 2-methylisocitrate dehydratase: acnA.
5) (2S,3R)-3-Hydroxybutane-1,2,3-tricarboxylate <=> Succinate. (2S,3R)-3-Hydroxybutane-1,2,3-tricarboxylate <=> Pyruvate + Succinate (R00409, EC 4.1.3.30). Catalysed by isocitrate/methylisocitrate lyase: aceA (MME58_16360); methylisocitrate lyase: prpB (MME58_10690).
6) Succinate <=> Fumarate. Reaction R02164 (sdhA, MME58_10305, sdhC, sdhD), as in step 8 of reaction sequence 3.
7) Fumarate <=> (S)-Malate. Reaction R01082 (MME58_20635, MME58_18830, MME58_21220), as in step 9 of reaction sequence 3.
8) (S)-Malate <=> Oxaloacetate. Reaction R00361 (mqo), as in step 10 of reaction sequence 3.

Reaction sequence 22
1) Phosphoenolpyruvate + D-Erythrose 4-phosphate <=> 2-Dehydro-3-deoxy-D-arabino-heptonate 7-phosphate. Phosphoenolpyruvate + D-Erythrose 4-phosphate + H2O <=> 2-Dehydro-3-deoxy-D-arabino-heptonate 7-phosphate + Orthophosphate (R01826, EC 2.5.1.54). Catalysed by 3-deoxy-7-phosphoheptulonate synthase: MME58_10630, MME58_14835, MME58_18630.
2) 2-Dehydro-3-deoxy-D-arabino-heptonate 7-phosphate <=> 3-Dehydroquinate. 2-Dehydro-3-deoxy-D-arabino-heptonate 7-phosphate <=> 3-Dehydroquinate + Orthophosphate (R03083, EC 4.2.3.4). Catalysed by 3-dehydroquinate synthase: aroB (MME58_01670).
3) 3-Dehydroquinate <=> 3-Dehydroshikimate. 3-Dehydroquinate <=> 3-Dehydroshikimate + H2O (R03084, EC 4.2.1.10). Catalysed by 3-dehydroquinate dehydratase II: aroQ (MME58_22565).
4) 3-Dehydroshikimate <=> Shikimate. Shikimate + NADP+ <=> 3-Dehydroshikimate + NADPH + H+ (R02413, EC 1.1.1.25). Catalysed by shikimate dehydrogenase: aroE (MME58_26530).
5) Shikimate <=> Shikimate 3-phosphate. ATP + Shikimate <=> ADP + Shikimate 3-phosphate (R02412, EC 2.7.1.71). Catalysed by shikimate kinase: aroK (MME58_01665).
6) Shikimate 3-phosphate <=> 5-O-(1-Carboxyvinyl)-3-phosphoshikimate. Phosphoenolpyruvate + Shikimate 3-phosphate <=> Orthophosphate + 5-O-(1-Carboxyvinyl)-3-phosphoshikimate (R03460, EC 2.5.1.19). Catalysed by 3-phosphoshikimate 1-carboxyvinyltransferase: MME58_04290; cyclohexadieny/prephenate dehydrogenase / 3-phosphoshikimate 1-carboxyvinyltransferase: MME58_18745.
7) 5-O-(1-Carboxyvinyl)-3-phosphoshikimate <=> Chorismate. 5-O-(1-Carboxyvinyl)-3-phosphoshikimate <=> Chorismate + Orthophosphate (R01714, EC 4.2.3.5). Catalysed by chorismate synthase: aroC (MME58_09450).

Reaction sequence 23
1) D-Erythrose 4-phosphate <=> 4-Phospho-D-erythronate. D-Erythrose 4-phosphate + NAD+ + H2O <=> 4-Phospho-D-erythronate + NADH + H+ (R01825, EC 1.2.1.72). Catalysed by D-erythrose 4-phosphate dehydrogenase: epd (MME58_24470).
2) 4-Phospho-D-erythronate <=> 2-Oxo-3-hydroxy-4-phosphobutanoate. 4-Phospho-D-erythronate + NAD+ <=> 2-Oxo-3-hydroxy-4-phosphobutanoate + NADH + H+ (R04210, EC 1.1.1.290). Catalysed by erythronate-4-phosphate dehydrogenase: pdxB (MME58_09330).
3) 2-Oxo-3-hydroxy-4-phosphobutanoate <=> O-Phospho-4-hydroxy-L-threonine. O-Phospho-4-hydroxy-L-threonine + 2-Oxoglutarate <=> 2-Oxo-3-hydroxy-4-phosphobutanoate + L-Glutamate (R05085, EC 2.6.1.52). Catalysed by phosphoserine aminotransferase: serC (MME58_18755).
4) O-Phospho-4-hydroxy-L-threonine <=> 2-Amino-3-oxo-4-phosphonooxybutyrate. O-Phospho-4-hydroxy-L-threonine + NAD+ <=> 2-Amino-3-oxo-4-phosphonooxybutyrate + NADH + H+ (R05681, EC 1.1.1.262). Catalysed by 4-hydroxythreonine-4-phosphate dehydrogenase: pdxA (MME58_23630).
5) 2-Amino-3-oxo-4-phosphonooxybutyrate <=> 3-Amino-2-oxopropyl phosphate. 2-Amino-3-oxo-4-phosphonooxybutyrate <=> 3-Amino-2-oxopropyl phosphate + CO2 (R07406, EC 1.1.1.262). Catalysed by 4-hydroxythreonine-4-phosphate dehydrogenase: pdxA.
6) 3-Amino-2-oxopropyl phosphate <=> Pyridoxine phosphate. 3-Amino-2-oxopropyl phosphate + 1-Deoxy-D-xylulose 5-phosphate <=> Pyridoxine phosphate + Orthophosphate + 2 H2O (R05838, EC 2.6.99.2). Catalysed by pyridoxine 5-phosphate synthase: pdxJ (MME58_20220).
7) Pyridoxine phosphate <=> Pyridoxal phosphate. Pyridoxine phosphate + Oxygen <=> Hydrogen peroxide + Pyridoxal phosphate (R00278, EC 1.4.3.5). Catalysed by pyridoxamine 5'-phosphate oxidase: pdxH (MME58_19745).

Reaction sequence 24
1) Betaine <=> N,N-Dimethylglycine. Betaine + NADH + H+ + Oxygen <=> N,N-Dimethylglycine + NAD+ + Formaldehyde + H2O (R13016, EC 1.14.13.251). Catalysed by glycine betaine monooxygenase A: gbcA (MME58_24395); glycine betaine monooxygenase B: gbcB (MME58_24390).
2) N,N-Dimethylglycine <=> Sarcosine. N,N-Dimethylglycine + 2 Oxidized ferredoxin + H2O <=> Sarcosine + Formaldehyde + 2 Reduced ferredoxin + 2 H+ (R13028, EC 1.5.7.3). Catalysed by N,N-dimethylglycine/sarcosine dehydrogenase: dgcA (MME58_24420); N,N-dimethylglycine/sarcosine dehydrogenase ferredoxin subunit: dgcB (MME58_24415); N,N-dimethylglycine/sarcosine catabolism electron transfer flavoprotein subunit alpha: MME58_24410; N,N-dimethylglycine/sarcosine catabolism electron transfer flavoprotein subunit beta: MME58_24405.
3) Sarcosine <=> Glycine. Sarcosine + H2O + Oxygen <=> Glycine + Formaldehyde + Hydrogen peroxide (R00610, EC 1.5.3.1). Catalysed by sarcosine oxidase: solA (MME58_16175); sarcosine oxidase, subunit alpha: MME58_11640, MME58_24115; sarcosine oxidase, subunit beta: MME58_11650, MME58_24105; sarcosine oxidase, subunit delta: MME58_11645, MME58_24110; sarcosine oxidase, subunit gamma: MME58_11635, MME58_24120. Alternatively: Sarcosine + Tetrahydrofolate + Oxygen <=> Glycine + 5,10-Methylenetetrahydrofolate + Hydrogen peroxide (R12967, EC 1.5.3.24). Catalysed by sarcosine oxidase, subunit alpha: MME58_11640, MME58_24115; sarcosine oxidase, subunit beta: MME58_11650, MME58_24105; sarcosine oxidase, subunit delta: MME58_11645, MME58_24110; sarcosine oxidase, subunit gamma: MME58_11635, MME58_24120. Alternatively: Sarcosine + 2 Oxidized ferredoxin + H2O <=> Glycine + Formaldehyde + 2 Reduced ferredoxin + 2 H+ (R13029, EC 1.5.7.3). Catalysed by N,N-dimethylglycine/sarcosine dehydrogenase: dgcA; N,N-dimethylglycine/sarcosine dehydrogenase ferredoxin subunit: dgcB; N,N-dimethylglycine/sarcosine catabolism electron transfer flavoprotein subunit alpha: MME58_24410; N,N-dimethylglycine/sarcosine catabolism electron transfer flavoprotein subunit beta: MME58_24405.
4) Glycine <=> L-Serine. 5,10-Methylenetetrahydrofolate + Glycine + H2O <=> Tetrahydrofolate + L-Serine (R00945, EC 2.1.2.1). Catalysed by glycine hydroxymethyltransferase: MME58_21965, MME58_24100.
5) L-Serine <=> Pyruvate. L-Serine <=> Pyruvate + Ammonia (R00220, EC 4.3.1.17, 4.3.1.19). Catalysed by L-serine dehydratase: MME58_18060; threonine dehydratase: ilvA (MME58_08155), ilvA (MME58_24790).

Reaction sequence 25
1) D-Fructose 6-phosphate <=> D-Glucosamine 6-phosphate. L-Glutamine + D-Fructose 6-phosphate <=> L-Glutamate + D-Glucosamine 6-phosphate (R00768, EC 2.6.1.16). Catalysed by glutamine---fructose-6-phosphate transaminase (isomerizing): glmS (MME58_26305).
2) D-Glucosamine 6-phosphate <=> alpha-D-Glucosamine 1-phosphate. alpha-D-Glucosamine 1-phosphate <=> D-Glucosamine 6-phosphate (R02060, EC 5.4.2.10). Catalysed by phosphoglucosamine mutase: glmM (MME58_21395).
3) alpha-D-Glucosamine 1-phosphate <=> N-Acetyl-alpha-D-glucosamine 1-phosphate. Acetyl-CoA + alpha-D-Glucosamine 1-phosphate <=> CoA + N-Acetyl-alpha-D-glucosamine 1-phosphate (R05332, EC 2.3.1.157). Catalysed by bifunctional UDP-N-acetylglucosamine pyrophosphorylase / glucosamine-1-phosphate N-acetyltransferase: glmU (MME58_26315).
4) N-Acetyl-alpha-D-glucosamine 1-phosphate <=> UDP-N-acetyl-alpha-D-glucosamine. UTP + N-Acetyl-alpha-D-glucosamine 1-phosphate <=> Diphosphate + UDP-N-acetyl-alpha-D-glucosamine (R00416, EC 2.7.7.23). Catalysed by bifunctional UDP-N-acetylglucosamine pyrophosphorylase / glucosamine-1-phosphate N-acetyltransferase: glmU.
5) UDP-N-acetyl-alpha-D-glucosamine <=> UDP-N-acetyl-3-(1-carboxyvinyl)-D-glucosamine. Phosphoenolpyruvate + UDP-N-acetyl-alpha-D-glucosamine <=> UDP-N-acetyl-3-(1-carboxyvinyl)-D-glucosamine + Orthophosphate (R00660, EC 2.5.1.7). Catalysed by UDP-N-acetylglucosamine 1-carboxyvinyltransferase: murA (MME58_21125).
6) UDP-N-acetyl-3-(1-carboxyvinyl)-D-glucosamine <=> UDP-N-acetylmuramate. UDP-N-acetylmuramate + NAD+ <=> UDP-N-acetyl-3-(1-carboxyvinyl)-D-glucosamine + NADH + H+ (R03191, EC 1.3.1.98). Catalysed by UDP-N-acetylmuramate dehydrogenase: murB (MME58_07965). Alternatively: UDP-N-acetylmuramate + NADP+ <=> UDP-N-acetyl-3-(1-carboxyvinyl)-D-glucosamine + NADPH + H+ (R03192, EC 1.3.1.98). Catalysed by UDP-N-acetylmuramate dehydrogenase: murB.

Reaction sequence 26
1) Chorismate <=> Anthranilate. Chorismate + Ammonia <=> Anthranilate + Pyruvate + H2O (R00985, EC 4.1.3.27). Catalysed by anthranilate synthase component I: trpE (MME58_23555); anthranilate synthase component II: MME58_23425. Alternatively: Chorismate + L-Glutamine <=> Anthranilate + Pyruvate + L-Glutamate (R00986, EC 4.1.3.27). Catalysed by anthranilate synthase component I: trpE; anthranilate synthase component II: MME58_23425.
2) Anthranilate <=> N-(5-Phospho-D-ribosyl)anthranilate. N-(5-Phospho-D-ribosyl)anthranilate + Diphosphate <=> Anthranilate + 5-Phospho-alpha-D-ribose 1-diphosphate (R01073, EC 2.4.2.18). Catalysed by anthranilate phosphoribosyltransferase: trpD (MME58_23420).
3) N-(5-Phospho-D-ribosyl)anthranilate <=> 1-(2-Carboxyphenylamino)-1-deoxy-D-ribulose 5-phosphate (R03509, EC 5.3.1.24). Catalysed by phosphoribosylanthranilate isomerase: MME58_08095.
4) 1-(2-Carboxyphenylamino)-1-deoxy-D-ribulose 5-phosphate <=> Indoleglycerol phosphate. 1-(2-Carboxyphenylamino)-1-deoxy-D-ribulose 5-phosphate <=> Indoleglycerol phosphate + CO2 + H2O (R03508, EC 4.1.1.48). Catalysed by indole-3-glycerol phosphate synthase: trpC (MME58_23415).
5) Indoleglycerol phosphate <=> L-Tryptophan. L-Serine + Indoleglycerol phosphate <=> L-Tryptophan + D-Glyceraldehyde 3-phosphate + H2O (R02722, EC 4.2.1.20). Catalysed by tryptophan synthase alpha chain: trpA (MME58_26585); tryptophan synthase beta chain: trpB (MME58_26590).

Reaction sequence 27
1) L-Glutamate <=> N-Acetyl-L-glutamate. Acetyl-CoA + L-Glutamate <=> CoA + N-Acetyl-L-glutamate (R00259, EC 2.3.1.1). Catalysed by glutamate N-acetyltransferase / amino-acid N-acetyltransferase: argJ (MME58_20920); amino-acid N-acetyltransferase: argA (MME58_00920); N-acetylglutamate synthase: MME58_21600.
2) N-Acetyl-L-glutamate <=> N-Acetyl-L-glutamate 5-phosphate. ATP + N-Acetyl-L-glutamate <=> ADP + N-Acetyl-L-glutamate 5-phosphate (R02649, EC 2.7.2.8). Catalysed by acetylglutamate kinase: argB (MME58_00745).
3) N-Acetyl-L-glutamate 5-phosphate <=> N-Acetyl-L-glutamate 5-semialdehyde. N-Acetyl-L-glutamate 5-semialdehyde + Orthophosphate + NADP+ <=> N-Acetyl-L-glutamate 5-phosphate + NADPH + H+ (R03443, EC 1.2.1.38). Catalysed by N-acetyl-gamma-glutamyl-phosphate reductase: argC (MME58_23365).
4) N-Acetyl-L-glutamate 5-semialdehyde <=> N-Acetylornithine. N-Acetylornithine + 2-Oxoglutarate <=> N-Acetyl-L-glutamate 5-semialdehyde + L-Glutamate (R02283, EC 2.6.1.11). Catalysed by acetylornithine/N-succinyldiaminopimelate aminotransferase: MME58_12445.
5) N-Acetylornithine <=> L-Ornithine. N-Acetylornithine + H2O <=> Acetate + L-Ornithine (R00669, EC 3.5.1.16). Catalysed by acetylornithine deacetylase: argE (MME58_00390), argE (MME58_00915). Alternatively: N-Acetylornithine + L-Glutamate <=> L-Ornithine + N-Acetyl-L-glutamate (R02282, EC 2.3.1.35). Catalysed by glutamate N-acetyltransferase / amino-acid N-acetyltransferase: argJ.

Reaction sequence 28
1) L-Aspartate <=> 4-Phospho-L-aspartate. Reaction R00480 (MME58_18260), as in step 1 of reaction sequence 9.
2) 4-Phospho-L-aspartate <=> L-Aspartate 4-semialdehyde. Reaction R02291 (asd), as in step 2 of reaction sequence 9.
3) L-Aspartate 4-semialdehyde <=> L-Homoserine. L-Homoserine + NAD+ <=> L-Aspartate 4-semialdehyde + NADH + H+ (R01773, EC 1.1.1.3). Catalysed by homoserine dehydrogenase: MME58_06460. Alternatively: L-Homoserine + NADP+ <=> L-Aspartate 4-semialdehyde + NADPH + H+ (R01775, EC 1.1.1.3). Catalysed by homoserine dehydrogenase: MME58_06460.
4) L-Homoserine <=> O-Phospho-L-homoserine. ATP + L-Homoserine <=> ADP + O-Phospho-L-homoserine (R01771, EC 2.7.1.39). Catalysed by phosphoserine / homoserine phosphotransferase: thrH (MME58_10660); homoserine kinase type II: MME58_01015.
5) O-Phospho-L-homoserine <=> L-Threonine. O-Phospho-L-homoserine + H2O <=> L-Threonine + Orthophosphate (R01466, EC 4.2.3.1). Catalysed by threonine synthase: thrC (MME58_06465).

Reaction sequence 29
1) UDP-glucose <=> UDP-glucuronate. UDP-glucose + H2O + 2 NAD+ <=> UDP-glucuronate + 2 NADH + 2 H+ (R00286, EC 1.1.1.22). Catalysed by UDPglucose 6-dehydrogenase: MME58_04580, MME58_14025.
2) UDP-glucuronate <=> UDP-L-Ara4O. UDP-glucuronate + NAD+ <=> UDP-L-Ara4O + CO2 + NADH + H+ (R07658, EC 1.1.1.305). Catalysed by UDP-4-amino-4-deoxy-L-arabinose formyltransferase / UDP-glucuronic acid dehydrogenase (UDP-4-keto-hexauronic acid decarboxylating): arnA (MME58_14000).
3) UDP-L-Ara4O <=> UDP-L-Ara4N. UDP-L-Ara4O + L-Glutamate <=> UDP-L-Ara4N + 2-Oxoglutarate (R07659, EC 2.6.1.87). Catalysed by UDP-4-amino-4-deoxy-L-arabinose-oxoglutarate aminotransferase: arnB (MME58_13990).
4) UDP-L-Ara4N <=> UDP-L-Ara4FN. 10-Formyltetrahydrofolate + UDP-L-Ara4N <=> Tetrahydrofolate + UDP-L-Ara4FN (R07660, EC 2.1.2.13). Catalysed by UDP-4-amino-4-deoxy-L-arabinose formyltransferase / UDP-glucuronic acid dehydrogenase (UDP-4-keto-hexauronic acid decarboxylating): arnA.
5) UDP-L-Ara4FN <=> Undecaprenyl phosphate alpha-L-Ara4FN. UDP-L-Ara4FN + di-trans,poly-cis-Undecaprenyl phosphate <=> Undecaprenyl phosphate alpha-L-Ara4FN + UDP (R07661, EC 2.4.2.53). Catalysed by undecaprenyl-phosphate 4-deoxy-4-formamido-L-arabinose transferase: arnC (MME58_13995).
6) Undecaprenyl phosphate alpha-L-Ara4FN <=> Undecaprenyl phosphate alpha-L-Ara4N. Undecaprenyl phosphate alpha-L-Ara4FN + H2O <=> Undecaprenyl phosphate alpha-L-Ara4N + Formate (R07662, EC 3.5.1.-). Catalysed by undecaprenyl phosphate-alpha-L-ara4FN deformylase: arnD (MME58_14005).

Reaction sequence 30
1) UDP <=> dUDP. Reaction R02018 (MME58_19110, MME58_19145), as in step 7 of reaction sequence 17.
2) dUDP <=> dUTP. Reaction R02331 (ndk), as in step 8 of reaction sequence 17.
3) dUTP <=> dUMP. dUTP + H2O <=> dUMP + Diphosphate (R02100, EC 3.6.1.23). Catalysed by dUTP diphosphatase: dut (MME58_00755).
4) dUMP <=> dTMP. dUMP + 5,10-Methylenetetrahydrofolate <=> Dihydrofolate + dTMP (R02101, EC 2.1.1.45). Catalysed by thymidylate synthase: MME58_24760.
5) dTMP <=> dTDP. ATP + dTMP <=> ADP + dTDP (R02094, EC 2.7.4.9). Catalysed by dTMP kinase: tmk (MME58_08040).
6) dTDP <=> dTTP. ATP + dTDP <=> ADP + dTTP (R02093, EC 2.7.4.6). Catalysed by nucleoside-diphosphate kinase: ndk.

Reaction sequence 31 (genes listed for only part of it)
1) AMP <=> IMP. Reaction R00181. No gene is listed for this step.
2) IMP <=> Inosine. IMP + H2O <=> Inosine + Orthophosphate (R01126, EC 3.1.3.5, 3.1.3.-). Catalysed by 5'-nucleotidase: MME58_10640; 5'/3'-nucleotidase: surE (MME58_06860); GMP/IMP 5'-nucleotidase: yrfG (MME58_25275).
3) From the substrate of step 1: AMP <=> Adenosine. AMP + H2O <=> Adenosine + Orthophosphate (R00183, EC 3.1.3.5). Catalysed by 5'-nucleotidase: MME58_10640; 5'/3'-nucleotidase: surE.
4) Adenosine <=> Inosine. Adenosine + H2O <=> Inosine + Ammonia (R01560, EC 3.5.4.4). Catalysed by purine-nucleoside/S-methyl-5'-thioadenosine phosphorylase / adenosine deaminase: pgeF.
5) Inosine <=> Hypoxanthine. Inosine + Orthophosphate <=> Hypoxanthine + alpha-D-Ribose 1-phosphate (R01863, EC 2.4.2.1). Catalysed by purine-nucleoside/S-methyl-5'-thioadenosine phosphorylase / adenosine deaminase: pgeF; purine/pyrimidine-nucleoside phosphorylase: MME58_09345.
6) Hypoxanthine <=> Xanthine. Hypoxanthine + NAD+ + H2O <=> Xanthine + NADH + H+ (R01768, EC 1.17.1.4). Catalysed by xanthine dehydrogenase YagR molybdenum-binding subunit: MME58_12580, MME58_13750, MME58_22035; xanthine dehydrogenase YagS FAD-binding subunit: MME58_12575, MME58_13755, MME58_22040; xanthine dehydrogenase small subunit: xdhA (MME58_09255); xanthine dehydrogenase large subunit: xdhB (MME58_09250); xanthine dehydrogenase YagT iron-sulfur-binding subunit: MME58_12570, paoA (MME58_13760), MME58_22045.
7) Xanthine <=> Urate. Xanthine + NAD+ + H2O <=> Urate + NADH + H+ (R02103, EC 1.17.1.4). Catalysed by xanthine dehydrogenase YagR molybdenum-binding subunit: MME58_12580, MME58_13750, MME58_22035; xanthine dehydrogenase YagS FAD-binding subunit: MME58_12575, MME58_13755, MME58_22040; xanthine dehydrogenase small subunit: xdhA; xanthine dehydrogenase large subunit: xdhB; xanthine dehydrogenase YagT iron-sulfur-binding subunit: MME58_12570, paoA, MME58_22045.

Reaction sequence 32
1) IMP <=> Xanthosine 5'-phosphate. IMP + NAD+ + H2O <=> Xanthosine 5'-phosphate + NADH + H+ (R01130, EC 1.1.1.205). Catalysed by IMP dehydrogenase: guaB (MME58_06325).
2) Xanthosine 5'-phosphate <=> GMP. ATP + Xanthosine 5'-phosphate + Ammonia <=> AMP + Diphosphate + GMP (R01230, EC 6.3.5.2). Catalysed by GMP synthase (glutamine-hydrolysing): guaA (MME58_06330). Alternatively: ATP + Xanthosine 5'-phosphate + L-Glutamine + H2O <=> AMP + Diphosphate + GMP + L-Glutamate (R01231, EC 6.3.5.2). Catalysed by GMP synthase (glutamine-hydrolysing): guaA.
3) GMP <=> GDP. ATP + GMP <=> ADP + GDP (R00332, EC 2.7.4.8). Catalysed by guanylate kinase: gmk (MME58_00710).
4) GDP <=> GTP. ATP + GDP <=> ADP + GTP (R00330, EC 2.7.4.6). Catalysed by nucleoside-diphosphate kinase: ndk.

Reaction sequence 33
1) UMP <=> UDP. ATP + UMP <=> ADP + UDP (R00158, EC 2.7.4.22). Catalysed by uridylate kinase: pyrH (MME58_06730).
2) UDP <=> UTP. ATP + UDP <=> ADP + UTP (R00156, EC 2.7.4.6). Catalysed by nucleoside-diphosphate kinase: ndk.
3) UTP <=> CTP. ATP + UTP + Ammonia <=> ADP + Orthophosphate + CTP (R00571, EC 6.3.4.2). Catalysed by CTP synthase: MME58_06810. Alternatively: ATP + UTP + L-Glutamine + H2O <=> ADP + Orthophosphate + CTP + L-Glutamate (R00573, EC 6.3.4.2). Catalysed by CTP synthase: MME58_06810.
4) CTP <=> CDP. ATP + CDP <=> ADP + CTP (R00570, EC 2.7.4.6). Catalysed by nucleoside-diphosphate kinase: ndk.

Reaction sequence 34
1) L-Tyrosine <=> 3-(4-Hydroxyphenyl)pyruvate. L-Tyrosine + 2-Oxoglutarate <=> 3-(4-Hydroxyphenyl)pyruvate + L-Glutamate (R00734, EC 2.6.1.57, 2.6.1.9). Catalysed by histidinol-phosphate aminotransferase: hisC; aromatic-amino-acid transaminase: MME58_10120, MME58_25025.
2) 3-(4-Hydroxyphenyl)pyruvate <=> Homogentisate. 3-(4-Hydroxyphenyl)pyruvate + Oxygen <=> Homogentisate + CO2 (R02521, EC 1.13.11.27). Catalysed by 4-hydroxyphenylpyruvate dioxygenase: hppD (MME58_17040).
3) Homogentisate <=> 4-Maleylacetoacetate. Homogentisate + Oxygen <=> 4-Maleylacetoacetate (R02519, EC 1.13.11.5). Catalysed by homogentisate 1,2-dioxygenase: hmgA (MME58_17030).
4) 4-Maleylacetoacetate <=> 4-Fumarylacetoacetate (R03181, EC 5.2.1.2). Catalysed by maleylacetoacetate isomerase: maiA (MME58_17045).
5) 4-Fumarylacetoacetate <=> Acetoacetate + Fumarate. Acetoacetate + Fumarate <=> 4-Fumarylacetoacetate + H2O (R01364, EC 3.7.1.2). Catalysed by fumarylacetoacetase: fahA (MME58_17025).

Reaction sequence 35
1) L-Histidine <=> Urocanate. L-Histidine <=> Urocanate + Ammonia (R01168, EC 4.3.1.3). Catalysed by histidine ammonia-lyase: MME58_01790, MME58_24725, hutH (MME58_24730).
2) Urocanate <=> 4-Imidazolone-5-propanoate. 4-Imidazolone-5-propanoate <=> Urocanate + H2O (R02914, EC 4.2.1.49). Catalysed by urocanate hydratase: hutU (MME58_24705).
3) 4-Imidazolone-5-propanoate <=> N-Formimino-L-glutamate. 4-Imidazolone-5-propanoate + H2O <=> N-Formimino-L-glutamate (R02288, EC 3.5.2.7). Catalysed by imidazolonepropionase: hutI (MME58_24740).
4) N-Formimino-L-glutamate <=> N-Formyl-L-glutamate. N-Formimino-L-glutamate + H2O <=> N-Formyl-L-glutamate + Ammonia (R02286, EC 3.5.3.13). Catalysed by formimidoylglutamate deiminase: MME58_01445.
5) N-Formyl-L-glutamate <=> L-Glutamate. N-Formyl-L-glutamate + H2O <=> Formate + L-Glutamate (R00525, EC 3.5.1.68). Catalysed by N-formylglutamate deformylase: hutG (MME58_24745).

Reaction sequence 36
1) L-Aspartate <=> Iminoaspartate. L-Aspartate + Oxygen <=> Iminoaspartate + Hydrogen peroxide (R00481, EC 1.4.3.16). Catalysed by L-aspartate oxidase: nadB (MME58_20275).
2) Iminoaspartate <=> Quinolinate. Quinolinate + 2 H2O + Orthophosphate <=> Iminoaspartate + Glycerone phosphate (R04292, EC 2.5.1.72). Catalysed by quinolinate synthase: nadA (MME58_07405).
3) Quinolinate <=> Nicotinate D-ribonucleotide. Nicotinate D-ribonucleotide + Diphosphate + CO2 <=> Quinolinate + 5-Phospho-alpha-D-ribose 1-diphosphate (R03348, EC 2.4.2.19). Catalysed by nicotinate-nucleotide pyrophosphorylase (carboxylating): nadC (MME58_03875).
4) Nicotinate D-ribonucleotide <=> Deamino-NAD+. ATP + Nicotinate D-ribonucleotide <=> Diphosphate + Deamino-NAD+ (R03005, EC 2.7.7.18). Catalysed by nicotinate-nucleotide adenylyltransferase: nadD (MME58_22405).
5) Deamino-NAD+ <=> NAD+. ATP + Deamino-NAD+ + Ammonia <=> AMP + Diphosphate + NAD+ (R00189, EC 6.3.1.5). Catalysed by NAD+ synthase: nadE (MME58_02610).

Reaction sequence 37
1) Pantothenate <=> D-4'-Phosphopantothenate. ATP + Pantothenate <=> ADP + D-4'-Phosphopantothenate (R03018, EC 2.7.1.33). Catalysed by type III pantothenate kinase: MME58_23310.
2) D-4'-Phosphopantothenate <=> (R)-4'-Phosphopantothenoyl-L-cysteine. CTP + D-4'-Phosphopantothenate + L-Cysteine <=> CMP + Diphosphate + (R)-4'-Phosphopantothenoyl-L-cysteine (R04231, EC 6.3.2.5). Catalysed by phosphopantothenoylcysteine decarboxylase / phosphopantothenate---cysteine ligase: coaBC (MME58_00760).
3) (R)-4'-Phosphopantothenoyl-L-cysteine <=> Pantetheine 4'-phosphate. (R)-4'-Phosphopantothenoyl-L-cysteine <=> Pantetheine 4'-phosphate + CO2 (R03269, EC 4.1.1.36). Catalysed by phosphopantothenoylcysteine decarboxylase / phosphopantothenate---cysteine ligase: coaBC.
4) Pantetheine 4'-phosphate <=> Dephospho-CoA. ATP + Pantetheine 4'-phosphate <=> Diphosphate + Dephospho-CoA (R03035, EC 2.7.7.3). Catalysed by pantetheine-phosphate adenylyltransferase: coaD (MME58_24305).
5) Dephospho-CoA <=> CoA. ATP + Dephospho-CoA <=> ADP + CoA (R00130, EC 2.7.1.24). Catalysed by dephospho-CoA kinase: coaE (MME58_03745).

Reaction sequence 38
1) Pimeloyl-[acyl-carrier protein] <=> 8-Amino-7-oxononanoate. Pimeloyl-[acyl-carrier protein] + L-Alanine <=> 8-Amino-7-oxononanoate + Acyl-carrier protein + CO2 (R10124, EC 2.3.1.47). Catalysed by 8-amino-7-oxononanoate synthase: bioF (MME58_23945).
2) New starting compound: Pimeloyl-CoA <=> 8-Amino-7-oxononanoate. Pimeloyl-CoA + L-Alanine <=> 8-Amino-7-oxononanoate + CoA + CO2 (R03210, EC 2.3.1.47). Catalysed by 8-amino-7-oxononanoate synthase: bioF.
3) 8-Amino-7-oxononanoate <=> 7,8-Diaminononanoate. S-Adenosyl-L-methionine + 8-Amino-7-oxononanoate <=> S-Adenosyl-4-methylthio-2-oxobutanoate + 7,8-Diaminononanoate (R03231, EC 2.6.1.62). Catalysed by adenosylmethionine---8-amino-7-oxononanoate aminotransferase: MME58_01905.
4) 7,8-Diaminononanoate <=> Dethiobiotin. ATP + 7,8-Diaminononanoate + CO2 <=> ADP + Orthophosphate + Dethiobiotin (R03182, EC 6.3.3.3). Catalysed by dethiobiotin synthetase: bioD (MME58_23930).
5) Dethiobiotin <=> Biotin. Dethiobiotin + Sulfur donor + 2 S-Adenosyl-L-methionine + 2 e- + 2 H+ <=> Biotin + 2 L-Methionine + 2 5'-Deoxyadenosine (R01078, EC 2.8.1.6). Catalysed by biotin synthase: bioB (MME58_23950).

Reaction sequence 39
1) D-Galactonate <=> 2-Dehydro-3-deoxy-D-galactonate. D-Galactonate <=> 2-Dehydro-3-deoxy-D-galactonate + H2O (R03033, EC 4.2.1.6). Catalysed by galactonate dehydratase: dgoD (MME58_10210).
2) 2-Dehydro-3-deoxy-D-galactonate <=> 2-Dehydro-3-deoxy-6-phospho-D-galactonate. ATP + 2-Dehydro-3-deoxy-D-galactonate <=> ADP + 2-Dehydro-3-deoxy-6-phospho-D-galactonate (R03387, EC 2.7.1.58). Catalysed by 2-dehydro-3-deoxygalactonokinase: MME58_10200.
3) 2-Dehydro-3-deoxy-6-phospho-D-galactonate <=> D-Glyceraldehyde 3-phosphate. 2-Dehydro-3-deoxy-6-phospho-D-galactonate <=> Pyruvate + D-Glyceraldehyde 3-phosphate (R01064, EC 4.1.2.21). Catalysed by 2-dehydro-3-deoxyphosphogalactonate aldolase: MME58_10205.
4) D-Glyceraldehyde 3-phosphate <=> 3-Phospho-D-glyceroyl phosphate. Reaction R01061 (gap, MME58_09635), as in step 5 of reaction sequence 18.
5) 3-Phospho-D-glyceroyl phosphate <=> 3-Phospho-D-glycerate. Reaction R01512 (MME58_24465), as in step 4 of reaction sequence 18.

Reaction sequence 40
1) L-Arginine <=> N2-Succinyl-L-arginine. Succinyl-CoA + L-Arginine <=> CoA + N2-Succinyl-L-arginine (R00832, EC 2.3.1.109). Catalysed by arginine N-succinyltransferase: astA (MME58_18300), aruF (MME58_18305).
2) N2-Succinyl-L-arginine <=> N2-Succinyl-L-ornithine. N2-Succinyl-L-arginine + 2 H2O <=> N2-Succinyl-L-ornithine + CO2 + 2 Ammonia (R04189, EC 3.5.3.23). Catalysed by succinylarginine dihydrolase: astB (MME58_18290).
3) N2-Succinyl-L-ornithine <=> N-Succinyl-L-glutamate 5-semialdehyde. N2-Succinyl-L-ornithine + 2-Oxoglutarate <=> N-Succinyl-L-glutamate 5-semialdehyde + L-Glutamate (R04217, EC 2.6.1.81). Catalysed by succinylornithine aminotransferase: MME58_18310.
4) N-Succinyl-L-glutamate 5-semialdehyde <=> N-Succinyl-L-glutamate. N-Succinyl-L-glutamate 5-semialdehyde + NAD+ + H2O <=> N-Succinyl-L-glutamate + NADH + H+ (R05049, EC 1.2.1.71). Catalysed by succinylglutamic semialdehyde dehydrogenase: astD (MME58_18295).
5) N-Succinyl-L-glutamate <=> L-Glutamate. N-Succinyl-L-glutamate + H2O <=> L-Glutamate + Succinate (R00411, EC 3.5.1.96). Catalysed by succinylglutamate desuccinylase: astE (MME58_18280).

Reaction sequence 41
1) GTP <=> (8S)-3',8-Cyclo-7,8-dihydroguanosine 5'-triphosphate. GTP + S-Adenosyl-L-methionine + Reduced acceptor <=> (8S)-3',8-Cyclo-7,8-dihydroguanosine 5'-triphosphate + 5'-Deoxyadenosine + L-Methionine + Acceptor (R09394, EC 4.1.99.22). Catalysed by GTP 3',8-cyclase: moaA (MME58_12215).
2) (8S)-3',8-Cyclo-7,8-dihydroguanosine 5'-triphosphate <=> Precursor Z. (8S)-3',8-Cyclo-7,8-dihydroguanosine 5'-triphosphate + H2O <=> Precursor Z + Diphosphate (R11372, EC 4.6.1.17). Catalysed by cyclic pyranopterin monophosphate synthase: moaC (MME58_05295).
3) Precursor Z <=> Molybdopterin. Precursor Z + 2 Thiocarboxy-[sulfur-carrier protein] <=> Molybdopterin + 2 Sulfur-carrier protein (R09395, EC 2.8.1.12). Catalysed by molybdopterin synthase catalytic subunit: moaE (MME58_05305).
4) Molybdopterin <=> Adenylated molybdopterin. ATP + Molybdopterin <=> Diphosphate + Adenylated molybdopterin (R09726, EC 2.7.7.75). Catalysed by molybdopterin adenylyltransferase: moaB (MME58_10945).
5) Adenylated molybdopterin <=> Molybdoenzyme molybdenum cofactor. Adenylated molybdopterin + Molybdate <=> Molybdoenzyme molybdenum cofactor + AMP + H2O (R09735, EC 2.10.1.1). Catalysed by molybdopterin molybdotransferase: MME58_10950.

Reaction sequence 42
1) IMP <=> N6-(1,2-Dicarboxyethyl)-AMP. GTP + IMP + L-Aspartate <=> GDP + Orthophosphate + N6-(1,2-Dicarboxyethyl)-AMP (R01135, EC 6.3.4.4). Catalysed by adenylosuccinate synthase: MME58_02530.
2) N6-(1,2-Dicarboxyethyl)-AMP <=> AMP. N6-(1,2-Dicarboxyethyl)-AMP <=> Fumarate + AMP (R01083, EC 4.3.2.2). Catalysed by adenylosuccinate lyase: purB.
3) AMP <=> ADP. ATP + AMP <=> 2 ADP (R00127, EC 2.7.4.3). Catalysed by adenylate kinase: adk (MME58_06605).
4) ADP <=> ATP. ATP + NDP <=> ADP + Nucleoside triphosphate (R00331, EC 2.7.4.6). Catalysed by nucleoside-diphosphate kinase: ndk.

Reaction sequence 43
1) D-Ribulose 5-phosphate <=> D-Arabinose 5-phosphate. D-Arabinose 5-phosphate <=> D-Ribulose 5-phosphate (R01530, EC 5.3.1.13). Catalysed by arabinose-5-phosphate isomerase: MME58_21160.
2) D-Arabinose 5-phosphate <=> 3-Deoxy-D-manno-octulosonate 8-phosphate. 3-Deoxy-D-manno-octulosonate 8-phosphate + Orthophosphate <=> Phosphoenolpyruvate + D-Arabinose 5-phosphate + H2O (R03254, EC 2.5.1.55). Catalysed by 2-dehydro-3-deoxyphosphooctonate aldolase (KDO 8-P synthase): kdsA (MME58_06815).
3) 3-Deoxy-D-manno-octulosonate 8-phosphate <=> 3-Deoxy-D-manno-octulosonate. 3-Deoxy-D-manno-octulosonate 8-phosphate + H2O <=> 3-Deoxy-D-manno-octulosonate + Orthophosphate (R03350, EC 3.1.3.45). Catalysed by 3-deoxy-D-manno-octulosonate 8-phosphate phosphatase (KDO 8-P phosphatase): MME58_21165.
4) 3-Deoxy-D-manno-octulosonate <=> CMP-3-deoxy-D-manno-octulosonate. CTP + 3-Deoxy-D-manno-octulosonate <=> Diphosphate + CMP-3-deoxy-D-manno-octulosonate (R03351, EC 2.7.7.38). Catalysed by 3-deoxy-manno-octulosonate cytidylyltransferase (CMP-KDO synthetase): kdsB (MME58_07960).

Reaction sequence 44
1) beta-D-Glucose 6-phosphate <=> D-Glucono-1,5-lactone 6-phosphate. Reaction R02736 (zwf), as in step 1 of reaction sequence 6.
2) D-Glucono-1,5-lactone 6-phosphate <=> 6-Phospho-D-gluconate. Reaction R02035 (pgl, MME58_08325, MME58_13180, MME58_19505), as in step 2 of reaction sequence 6.
3) 6-Phospho-D-gluconate <=> 2-Dehydro-3-deoxy-6-phospho-D-gluconate. 6-Phospho-D-gluconate <=> 2-Dehydro-3-deoxy-6-phospho-D-gluconate + H2O (R02036, EC 4.2.1.12). Catalysed by phosphogluconate dehydratase: edd (MME58_05505).
4) 2-Dehydro-3-deoxy-6-phospho-D-gluconate <=> D-Glyceraldehyde 3-phosphate + Pyruvate (R05605, EC 4.1.2.14). Catalysed by 2-dehydro-3-deoxyphosphogluconate aldolase / (4S)-4-hydroxy-2-oxoglutarate aldolase: MME58_05570.

Reaction sequence 45
1) Sulfate <=> Adenylyl sulfate. ATP + Sulfate <=> Diphosphate + Adenylyl sulfate (R00529, EC 2.7.7.4). Catalysed by bifunctional enzyme CysN/CysC: cysN (MME58_21090); sulfate adenylyltransferase subunit 2: cysD (MME58_21095).
2) Adenylyl sulfate <=> 3'-Phosphoadenylyl sulfate. ATP + Adenylyl sulfate <=> ADP + 3'-Phosphoadenylyl sulfate (R00509, EC 2.7.1.25). Catalysed by adenylylsulfate kinase: cysC (MME58_26090); bifunctional enzyme CysN/CysC: cysN.
3) 3'-Phosphoadenylyl sulfate <=> Sulfite. Thioredoxin + 3'-Phosphoadenylyl sulfate <=> Thioredoxin disulfide + Sulfite + Adenosine 3',5'-bisphosphate (R02021, EC 1.8.4.8). Catalysed by phosphoadenosine phosphosulfate reductase: MME58_10655.
4) Sulfite <=> Hydrogen sulfide. Hydrogen sulfide + 3 NADP+ + 3 H2O <=> Sulfite + 3 NADPH + 3 H+ (R00858, EC 1.8.1.2). Catalysed by sulfite reductase (NADPH) flavoprotein alpha-component: MME58_21805; sulfite reductase (NADPH) hemoprotein beta-component: MME58_13010.

Reaction sequence 46
1) Glycine + Lipoylprotein <=> [Protein]-S8-aminomethyldihydrolipoyllysine + CO2 (R03425, EC 1.4.4.2). Catalysed by glycine cleavage system P protein (glycine dehydrogenase): gcvP (MME58_05430).
2) [Protein]-S8-aminomethyldihydrolipoyllysine + Tetrahydrofolate <=> Dihydrolipoylprotein + 5,10-Methylenetetrahydrofolate + Ammonia (R04125, EC 2.1.2.10). Catalysed by glycine cleavage system T protein (aminomethyltransferase): gcvT (MME58_00890), gcvT (MME58_05425).
3) Dihydrolipoylprotein <=> Lipoylprotein. Dihydrolipoylprotein + NAD+ <=> Lipoylprotein + NADH + H+ (R03815, EC 1.8.1.4). Catalysed by dihydrolipoyl dehydrogenase: lpdA.
4) From the substrate of step 2: Glycine + Tetrahydrofolate <=> Ammonia + 5,10-Methylenetetrahydrofolate. Glycine + Tetrahydrofolate + NAD+ <=> 5,10-Methylenetetrahydrofolate + Ammonia + CO2 + NADH + H+ (R01221, EC 1.4.1.27). Catalysed by glycine cleavage system P protein (glycine dehydrogenase): gcvP; dihydrolipoyl dehydrogenase: lpdA; glycine cleavage system T protein (aminomethyltransferase): gcvT; glycine cleavage system H protein: gcvH (MME58_00895), gcvH (MME58_05435).

Reaction sequence 47
1) 3-Methyl-2-oxobutanoic acid + Acetyl-CoA <=> alpha-Isopropylmalate. alpha-Isopropylmalate + CoA <=> Acetyl-CoA + 3-Methyl-2-oxobutanoic acid + H2O (R01213, EC 2.3.3.13). Catalysed by 2-isopropylmalate synthase: leuA (MME58_06305).

The pathway described above: Metabolic pathways - Pseudomonas syringae pv. tagetis
KEGG pathway psyi01100
